One subsystem of AGORA2 Enterococcus faecium HF50104, a genome-scale metabolic model of Enterococcus faecium HF50104, version 2.01: 9 reactions and 8 genes.

- L-arabinitol + Nicotinamide adenine dinucleotide phosphate ⇌ L-arabinose + proton + Nicotinamide adenine dinucleotide phosphate - reduced in the cytosol. L-arabinitol:NADP oxidoreductase (EC 1.1.1.21), encoded by SQW_RS17025.
- L-arabinose ⇌ L-Ribulose in the cytosol. L-arabinose isomerase (EC 5.3.1.4), encoded by SQW_RS10725.
- D-glucuronate ⇌ D-Fructuronate in the cytosol. glucuronate isomerase (D-glucuronate) (EC 5.3.1.12), encoded by SQW_RS09085.
- D-Mannonate + Nicotinamide adenine dinucleotide ⇌ D-Fructuronate + proton + Nicotinamide adenine dinucleotide - reduced in the cytosol. Mannonate oxidoreductase (EC 1.1.1.57), encoded by SQW_RS15275.
- D-Galacturonate ⇌ D-Tagaturonate in the cytosol. glucuronate isomerase (D-galacturonate) (EC 5.3.1.12), encoded by SQW_RS09085.
- D-Altronate + Nicotinamide adenine dinucleotide ⇌ proton + Nicotinamide adenine dinucleotide - reduced + D-Tagaturonate in the cytosol. tagaturonate reductase (EC 1.1.1.58), encoded by SQW_RS09095.
- D-Mannonate → 2-Dehydro-3-deoxy-D-gluconate + Water in the cytosol. D-mannonate hydrolyase (EC 4.2.1.8), encoded by SQW_RS15280.
- L-Ribulose 5-phosphate ⇌ L-Xylulose 5-phosphate in the cytosol. L-ribulose-5-phosphate 3-epimerase (EC 5.1.3.22, 5.-.-.-), encoded by 1157480.3.627_38.peg.
- L-Ribulose 5-phosphate ⇌ D-xylulose 5-phosphate(2-) in the cytosol. L-ribulose-phosphate 4-epimerase (EC 5.1.3.4), encoded by SQW_RS10720.

Genes: SQW_RS17025, SQW_RS10725, SQW_RS09085, SQW_RS15275, SQW_RS15280, 1157480.3.627_38.peg, SQW_RS10720, SQW_RS09095

Subsystem: Pentose and glucuronate interconversions